Cardiolipin Biosynthesis CL(14:0/19:0/23:0/25:0) (SMP0201524, PW203217)

Organism: Homo sapiens
Category: Metabolic

Description:
Cardiolipin (CL) is an important component of the inner mitochondrial membrane where it constitutes about 20% of the total lipid composition. It is essential for the optimal function of numerous enzymes that are involved in mitochondrial energy metabolism (Wikipedia). Cardiolipin biosynthesis occurs mainly in the mitochondria, but there also exists an alternative synthesis route for CDP-diacylglycerol that takes place in the endoplasmic reticulum. This second route may supplement this pathway. All membrane-localized enzymes are coloured dark green in the image. First, dihydroxyacetone phosphate (or glycerone phosphate) from glycolysis is used by the cytosolic enzyme glycerol-3-phosphate dehydrogenase [NAD(+)] to synthesize sn-glycerol 3-phosphate. Second, the mitochondrial outer membrane enzyme glycerol-3-phosphate acyltransferase esterifies an acyl-group to the sn-1 position of sn-glycerol 3-phosphate to form 1-acyl-sn-glycerol 3-phosphate (lysophosphatidic acid or LPA). Third, the enzyme 1-acyl-sn-glycerol-3-phosphate acyltransferase converts LPA into phosphatidic acid (PA or 1,2-diacyl-sn-glycerol 3-phosphate) by esterifying an acyl-group to the sn-2 position of the glycerol backbone. PA is then transferred to the inner mitochondrial membrane to continue cardiolipin synthesis. Fourth, magnesium-dependent phosphatidate cytidylyltransferase catalyzes the conversion of PA into CDP-diacylglycerol. Fifth, CDP-diacylglycerol--glycerol-3-phosphate 3-phosphatidyltransferase synthesizes phosphatidylglycerophosphate (PGP). Sixth, phosphatidylglycerophosphatase and protein-tyrosine phosphatase dephosphorylates PGP to form phosphatidylglycerol (PG). Last, cardiolipin synthase catalyzes the synthesis of cardiolipin by transferring a phosphatidyl group from a second CDP-diacylglycerol to PG. It requires a divalent metal cation cofactor.

References:
PMID 16678169, PMID 21173190, PMID 22409430, PMID 18238778, PMID 16460752, PMID 24549054, PMID 7772607, PMID 14702039, PMID 17974005